One subsystem of Escherichia_coli (ChildrenGutMicrobialGEMs), a genome-scale metabolic model of Escherichia coli: 3 reactions.

1. 6-Carboxyhexanoyl-CoA:L-alanine C-carboxyhexanoyltransferase, EC 2.3.1.47
   H+ + L-Alanine + Pimeloyl-CoA => CoA + CO2 + 8-Amino-7-oxononanoate  (cytosol)

2. S-Adenosyl-L-methionine:8-amino-7-oxononanoate aminotransferase, EC 2.6.1.62
   S-Adenosyl-L-methionine + 8-Amino-7-oxononanoate <=> 7-8-Diaminononanoate + S-Adenosyl-4-methylthio-2-oxobutanoate  (cytosol)

3. 7,8-Diaminononanoate:carbon-dioxide cyclo-ligase, EC 6.3.3.3
   ATP + CO2 + 7-8-Diaminononanoate => 3 H+ + ADP + Phosphate + Dethiobiotin  (cytosol)

Subsystem: Biotin metabolism